One subsystem of EMBL GEMs Bilophila wadsworthia ATCC 49260, a genome-scale metabolic model of Bilophila wadsworthia ATCC 49260: 35 reactions and 21 genes.
The model file names no subsystems; reactions are grouped by the subsystem or pathway that their identifiers have in BiGG, VMH, KEGG or MetaCyc, so a group may be only a fragment of its pathway.

- Arsenate + 2 Reduced glutathione -> Arsenite + Oxidized glutathione + H2O in the cytosol. Arsenate reductase (EC 1.20.4.1), no gene assigned.
- Calcium [cytosol] + Sodium [periplasm] <-> Sodium [cytosol] + Calcium [periplasm]. Calcium / sodium antiporter (1:1), no gene assigned.
- H+ [cytosol] + 2 Chloride [periplasm] -> 2 Chloride [cytosol] + H+ [periplasm]. Chloride transport out via proton antiport (2:1) (periplasm), encoded by WP_005028509.1.
- Reduced FMN + Methanesulfonate + O2 -> Formaldehyde + FMN + H+ + H2O + Sulfite in the cytosol. FMNH2-dependent monooxygenase (methanesulfonate) (EC 1.14.14.5), no gene assigned.
- Butanesulfonate + Reduced FMN + O2 -> Butanal + FMN + H+ + H2O + Sulfite in the cytosol. FMNH2-dependent monooxygenase (butanesulfonate) (EC 1.14.14.5), no gene assigned.
- ATP [cytosol] + H2O [cytosol] + Fe-enterobactin [periplasm] -> ADP [cytosol] + Fe-enterobactin [cytosol] + H+ [cytosol] + Phosphate [cytosol]. Fe-enterobactin transport via ABC system (periplasm) (EC 3.6.3.34), no gene assigned.
- Flavin adenine dinucleotide reduced + 2 Fe-enterobactin -> 2 Enterochelin + Flavin adenine dinucleotide oxidized + 2 Fe2+ + 2 H+ in the cytosol. Fe-enterobactin reduction (Fe(III)-unloading), no gene assigned.
- Fe2+ [cytosol] + H+ [periplasm] -> H+ [cytosol] + Fe2+ [periplasm]. Iron (Fe+2) transport out via proton antiport (periplasm), encoded by WP_029435458.1.
- ATP [cytosol] + H2O [cytosol] + Fe2+ [periplasm] -> ADP [cytosol] + Fe2+ [cytosol] + H+ [cytosol] + Phosphate [cytosol]. Iron (II) transport via ABC system (periplasm), encoded by WP_005030041.1 or obgE [WP_005030499_1] or WP_029434404.1.
- Fe2+ [periplasm] -> Fe2+ [cytosol]. Iron (+2) transport in via permease (no H+), encoded by WCP94_RS08460 [WP_005024936_1].
- Enterochelin [periplasm] + H+ [periplasm] -> H+ [cytosol] + Enterochelin [extracellular space]. Enterochelin transport (secretion periplasm), encoded by WP_016360965.1.
- ATP [cytosol] + H2O [cytosol] + Magnesium [periplasm] -> ADP [cytosol] + H+ [cytosol] + Magnesium [cytosol] + Phosphate [cytosol]. Magnesium (Mg+2) ABC transporter (ubtake, periplasm) (EC 3.6.3.2), encoded by WCP94_RS12980 [WP_005026611_1] or WP_029434711.1 or WP_029436059.1.
- Ammonium [periplasm] <-> Ammonium [cytosol]. Ammonia reversible transport (periplasm), spontaneous (no gene).
- H+ [periplasm] + Nitrite [periplasm] <-> H+ [cytosol] + Nitrite [cytosol]. Nitrite transport in via proton symport, reversible (periplasm), no gene assigned.
- H+ [periplasm] + Phosphate [periplasm] <-> H+ [cytosol] + Phosphate [cytosol]. Phosphate reversible transport via symport (periplasm), encoded by WCP94_RS06670 [WP_005028154_1].
- ATP [cytosol] + H2O [cytosol] + Salmochelin-S4-Fe-III [periplasm] -> ADP [cytosol] + H+ [cytosol] + Phosphate [cytosol] + Salmochelin-S4-Fe-III [cytosol]. Salmochelin S4 Fe III transport via ABC system periplasm, no gene assigned.
- Flavin adenine dinucleotide reduced + 2 Salmochelin-S4-Fe-III -> Flavin adenine dinucleotide oxidized + 2 Fe2+ + 2 H+ + 2 Salmochelin-S4 in the cytosol. Salmochelin S4 Fe III reduction Fe III unloading, no gene assigned.
- H+ [periplasm] + Salmochelin-S4 [periplasm] -> H+ [cytosol] + Salmochelin-S4 [extracellular space]. Salmochelin S4 transport secretion periplasm, no gene assigned.
- H+ [periplasm] + Sulfate [periplasm] -> H+ [cytosol] + Sulfate [cytosol]. Sulfate transport in via proton symport (periplasm to cytoplasm), encoded by WP_029436258.1.
- Cadmium [cytosol] + H+ [periplasm] -> H+ [cytosol] + Cadmium [periplasm]. Cadmium (Cd+2) transport out via proton antiport (periplasm), encoded by WP_029435458.1.
- Cadmium [periplasm] -> Cadmium [cytosol]. Cadmium (+2) transport in via permease (no H+), encoded by WCP94_RS08460 [WP_005024936_1].
- ATP [cytosol] + H2O [cytosol] + Co2+ [periplasm] -> ADP [cytosol] + Co2+ [cytosol] + H+ [cytosol] + Phosphate [cytosol]. Cobalt II transport via ABC system periplasm I, encoded by WP_005030222.1 and WP_029434971.1 and WP_029436685.1.
- Co2+ [cytosol] + H+ [periplasm] -> H+ [cytosol] + Co2+ [periplasm]. Cobalt (Co+2) transport out via proton antiport (periplasm), encoded by WP_029435458.1.
- Co2+ [periplasm] -> Co2+ [cytosol]. Cobalt transport in via permease (no H+), encoded by WCP94_RS08460 [WP_005024936_1].
- ATP [cytosol] + Cu2+ [cytosol] + H2O [cytosol] -> ADP [cytosol] + H+ [cytosol] + Phosphate [cytosol] + Cu2+ [periplasm]. Copper (Cu+2) ABC transporter (periplasm) (EC 3.6.3.4), encoded by WP_029435852.1.
- Cu2+ [periplasm] -> Cu2+ [cytosol]. Copper transport in via permease (no H+), encoded by WCP94_RS08460 [WP_005024936_1].
- H+ [periplasm] + Potassium [periplasm] -> H+ [cytosol] + Potassium [cytosol]. Potassium transport in via proton symport (periplasm), encoded by WP_005028040.1 or WP_005030530.1.
- Potassium [cytosol] + H+ [periplasm] -> H+ [cytosol] + Potassium [periplasm]. Potassium transport out via proton antiport (periplasm), encoded by WP_005028819.1 or WP_029435972.1.
- Mn2+ [cytosol] + H+ [periplasm] -> H+ [cytosol] + Mn2+ [periplasm]. Manganese (Mn+2) transport out via proton antiport (periplasm), encoded by WP_029435458.1.
- Mn2+ [periplasm] -> Mn2+ [cytosol]. Manganese transport in via permease (no H+), encoded by WCP94_RS08460 [WP_005024936_1].
- Nickel [cytosol] + H+ [periplasm] -> H+ [cytosol] + Nickel [periplasm]. Nickle (Ni+2) transport out via proton antiport (periplasm), encoded by WP_029435458.1.
- ATP [cytosol] + H2O [cytosol] + Nickel [periplasm] -> ADP [cytosol] + H+ [cytosol] + Nickel [cytosol] + Phosphate [cytosol]. Nickel transport via ABC system (uptake, periplasm) (EC 3.6.3.24), encoded by WP_029434711.1 or (WP_005030222.1 and WP_029434971.1 and WP_029436685.1).
- ATP [cytosol] + H2O [cytosol] + Zinc [cytosol] -> ADP [cytosol] + H+ [cytosol] + Phosphate [cytosol] + Zinc [periplasm]. Zinc (Zn+2) ABC transporter, efflux (periplasm) (EC 3.6.3.5), encoded by WP_029436268.1.
- Zinc [periplasm] -> Zinc [cytosol]. Zinc transport in via permease (no H+), encoded by WCP94_RS08460 [WP_005024936_1].
- Zinc [cytosol] + H+ [periplasm] -> H+ [cytosol] + Zinc [periplasm]. Zinc (Zn+2) transport out via proton antiport (periplasm), encoded by WP_029435458.1.

Genes: WP_029435458.1, WCP94_RS08460, WP_005028509.1, WP_005030222.1, WP_029434971.1, WP_029436685.1, WP_029435852.1, WP_005030041.1, obgE, WP_029434404.1, WP_016360965.1, WP_005028040.1, WP_005030530.1, WP_005028819.1, WP_029435972.1, WCP94_RS12980, WP_029434711.1, WP_029436059.1, WCP94_RS06670, WP_029436258.1, WP_029436268.1

Subsystem: Inorganic Ion Transport and Metabolism